One subsystem of Path2Models BMID000000140214, a genome-scale metabolic model of Sulfurihydrogenibium azorense (strain Az-Fu1 / DSM 15241 / OCM 825): 1 reaction and 1 gene.
The model assigns no subsystems; reactions are grouped by the KEGG pathway of their KEGG reaction, so a group may be only a fragment of its pathway. Arrows are two-way because the pipeline did not curate directions.

- H(+) + NADH(2-) + 4'-hydroxyacetophenone <-> 4-(1-hydroxyethyl)phenol + NAD(+) in the intracellular. R06891 (EC 1.1.1.-), encoded by SULAZ_1239.

Subsystem: Bisphenol degradation